Path2Models BMID000000141550: genome-scale metabolic model of Carboxydothermus hydrogenoformans (strain Z-2901 / DSM 6008)
Generated automatically from KEGG and MetaCyc with the SuBliMinaL Toolbox for the Path2Models project (PMID 24180668). The file also holds 1510 placeholder transport steps without genes, one for each metabolite, which are not listed.

The model has 1503 reactions, 2958 metabolites and 1146 genes. Metabolites by compartment: intracellular 1463, extracellular 1462, biomass 33.
The model assigns no subsystems; reactions are grouped by the KEGG pathway of their KEGG reaction, so a group may be only a fragment of its pathway. Arrows are two-way because the pipeline did not curate directions.

Subsystems (reactions, genes):
- Reactions with no subsystem: 593, 391
- Purine metabolism: 85, 89
- Pyrimidine metabolism: 70, 69
- Porphyrin and chlorophyll metabolism: 48, 53
- Fatty acid biosynthesis: 44, 17
- Glycolysis / Gluconeogenesis: 37, 59
- Arginine and proline metabolism: 31, 44
- Pyruvate metabolism: 30, 67
- Carbon fixation pathways in prokaryotes: 29, 93
- Methane metabolism: 27, 61
- Phenylalanine, tyrosine and tryptophan biosynthesis: 27, 45
- Aminoacyl-tRNA biosynthesis: 27, 49
- One carbon pool by folate: 26, 22
- Glycine, serine and threonine metabolism: 25, 50
- Fatty acid degradation: 25, 24
- Butanoate metabolism: 24, 46
- Alanine, aspartate and glutamate metabolism: 24, 37
- Valine, leucine and isoleucine biosynthesis: 24, 30
- Pantothenate and CoA biosynthesis: 23, 33
- Pentose phosphate pathway: 22, 29
- Citrate cycle (TCA cycle): 21, 38
- Cysteine and methionine metabolism: 21, 39
- Folate biosynthesis: 21, 23
- Amino sugar and nucleotide sugar metabolism: 20, 26
- Fatty acid elongation: 20, 17
- Valine, leucine and isoleucine degradation: 19, 31
- Glyoxylate and dicarboxylate metabolism: 19, 38
- Lysine biosynthesis: 18, 28
- Carbon fixation in photosynthetic organisms: 17, 26
- Terpenoid backbone biosynthesis: 17, 28
- Fructose and mannose metabolism: 16, 23
- Ubiquinone and other terpenoid-quinone biosynthesis: 15, 12
- Nitrogen metabolism: 15, 20
- Peptidoglycan biosynthesis: 15, 22
- Nicotinate and nicotinamide metabolism: 15, 16
- Glycerophospholipid metabolism: 14, 19
- Phenylalanine metabolism: 14, 22
- Benzoate degradation: 12, 23
- Histidine metabolism: 12, 23
- Thiamine metabolism: 12, 14
- Propanoate metabolism: 11, 19
- Riboflavin metabolism: 11, 14
- Biotin metabolism: 11, 7
- Galactose metabolism: 10, 9
- Lysine degradation: 10, 21
- Sulfur metabolism: 10, 17
- Glutathione metabolism: 10, 7
- C5-Branched dibasic acid metabolism: 9, 21
- alpha-Linolenic acid metabolism: 9, 7
- Vitamin B6 metabolism: 9, 7
- Starch and sucrose metabolism: 8, 11
- Biosynthesis of unsaturated fatty acids: 7, 10
- Glycerolipid metabolism: 7, 11
- beta-Alanine metabolism: 7, 9
- Tyrosine metabolism: 7, 5
- Selenocompound metabolism: 7, 10
- Aminobenzoate degradation: 7, 4
- D-Glutamine and D-glutamate metabolism: 6, 14
- Steroid degradation: 6, 1
- Tropane, piperidine and pyridine alkaloid biosynthesis: 5, 7
- Xylene degradation: 5, 6
- Streptomycin biosynthesis: 5, 9
- Tryptophan metabolism: 4, 12
- Taurine and hypotaurine metabolism: 4, 7
- Polyketide sugar unit biosynthesis: 4, 8
- Chloroalkane and chloroalkene degradation: 4, 4
- Pentose and glucuronate interconversions: 3, 7
- Cyanoamino acid metabolism: 3, 6
- Glucosinolate biosynthesis: 3, 3
- Geraniol degradation: 3, 3
- Dioxin degradation: 3, 5
- Biosynthesis of siderophore group nonribosomal peptides: 3, 2
- Novobiocin biosynthesis: 2, 4
- Isoquinoline alkaloid biosynthesis: 2, 2
- Caprolactam degradation: 2, 6
- D-Alanine metabolism: 2, 4
- Butirosin and neomycin biosynthesis: 2, 5
- Naphthalene degradation: 2, 1
- Nitrotoluene degradation: 2, 11
- Lipoic acid metabolism: 2, 1
- Atrazine degradation: 2, 1
- Inositol phosphate metabolism: 1, 2
- Synthesis and degradation of ketone bodies: 1, 4
- Benzoxazinoid biosynthesis: 1, 4
- Biosynthesis of vancomycin group antibiotics: 1, 2
- Tetracycline biosynthesis: 1, 4
- Aflatoxin biosynthesis: 1, 4
- Zeatin biosynthesis: 1, 1
- Phosphonate and phosphinate metabolism: 1, 1
- Biosynthesis of ansamycins: 1, 2
- Ethylbenzene degradation: 1, 2
- Bisphenol degradation: 1, 2
- Polycyclic aromatic hydrocarbon degradation: 1, 0
- Toluene degradation: 1, 2
- Chlorocyclohexane and chlorobenzene degradation: 1, 1
- Styrene degradation: 1, 1
- Arachidonic acid metabolism: 1, 1

Biomass reaction BIOMASS_REACTION: glycine + L-tyrosine zwitterion + L-aspartate(1-) + L-lysinium(1+) + L-threonine zwitterion + L-isoleucine zwitterion + L-leucine zwitterion + L-valine zwitterion + L-argininium(1+) + L-asparagine zwitterion + glutamate(1-) + L-glutamine zwitterion + L-proline + L-histidine zwitterion + L-alanine zwitterion + L-serine + L-cysteine zwitterion + L-methionine zwitterion + L-phenylalanine + L-tryptophan zwitterion + AMP + GMP(3-) + CMP + UMP(2-) + dAMP + dGMP(2-) + dCMP(2-) + dTMP + glycogen + ATP => ADP + phosphate + biomass